148942.549 (emmamglass/PATHGENN): Exchange and demand reactions
Organism: Streptococcus equi subsp. equi
50 reactions.

Boundary reactions, extracellular, both ways: Pyridoxol; BIOT; L-Valine; Phosphate; Nicotinamide; Mg; L-Cysteine; Thyminose; L-Leucine; Sulfate; Riboflavin; Cl-; Folate; Mn2+; Fe2+; Deoxyadenosine; Nitrate; L-Methionine; L-Histidine; L-Tryptophan; K+; Co2+; Trithionate; Citrulline; L-Glutamate; L-Proline; Na+; L-Phenylalanine; L-Tyrosine; Thiamin; Deoxycytidine; Ca2+; PAN; H2O; H+; Nitrite; D-mannose-6-phosphate; Menaquinol 8; L-Alanine; L-Arginine; L-Asparagine; L-Aspartate; L-Glutamine; Glycine; L-Isoleucine; L-Lysine; L-Serine; L-Threonine; D-Glucose.

Boundary reactions, cytosol, leaves the system: Biomass.